Path2Models BMID000000140307: Aminobenzoate degradation
Organism: Streptococcus pneumoniae (strain ATCC BAA-255 / R6)
4 reactions and 3 genes.
The model assigns no subsystems; reactions are grouped by the KEGG pathway of their KEGG reaction, so a group may be only a fragment of its pathway. Arrows are two-way because the pipeline did not curate directions.

1. 4-Nitrophenyl phosphate phosphohydrolase, EC 3.1.3.1, 3.1.3.2, 3.1.3.41
   H2O + 4-nitrophenyl phosphate <-> H(+) + 4-nitrophenolate + phosphate  (intracellular)
   Genes: spr1264

2. Benzoyl phosphate phosphohydrolase, EC 3.6.1.7
   H2O + Benzoyl phosphate <-> 2 H(+) + benzoate + phosphate  (intracellular)
   Genes: spr1789

3. R07833, EC 2.3.1.-
   CoA + 3-hydroxy-5- oxohexanoyl-CoA <-> acetyl-CoA(4-) + (S)-3-hydroxybutanoyl-CoA(4-)  (intracellular)
   Genes: spr0927

4. (S)-3-Hydroxybutanoyl-CoA hydro-lyase, EC 4.2.1.-, 4.2.1.116, 4.2.1.17, 4.2.1.55
   H2O + crotonoyl-CoA(4-) <-> (S)-3-hydroxybutanoyl-CoA(4-)  (intracellular)